EMBL GEMs Turicimonas muris YL45: Reactions with no subsystem
Organism: Turicimonas muris YL45
7 reactions and 6 genes.

1. Acetaldehyde:ferredoxin oxidoreductase (AOR_CL)
   Acetaldehyde + H2O + Ferredoxin (oxidized form 4:2) → Acetate + 3 H+ + Ferredoxin (reduced form 4:2)  (cytosol)
   Genes: I5Q81_RS05190 [WP_066594246_1] or I5Q81_RS05850 [WP_066594466_1]

2. Oxygen Independent coproporphyrinogen-III oxidase (CPPPGOAN2_1)
   2 S-Adenosyl-L-methionine + Coproporphyrinogen III + 2 Nicotinamide adenine dinucleotide phosphate - reduced + 2 Ferredoxin (oxidized form 4:2) → 2 CO2 + 2 5'-Deoxyadenosine + 2 H+ + 2 L-Methionine + 2 Nicotinamide adenine dinucleotide phosphate + Protoporphyrinogen IX + 2 Ferredoxin (reduced form 4:2)  (cytosol)
   Genes: hutW [WP_084081533_1]

3. Biomass reaction (Growth)
   0.000215957 10-Formyltetrahydrofolate + 0.497466 L-Alanine + 0.000215957 S-Adenosyl-L-methionine + 0.286451 L-Arginine + 0.233442 L-Asparagine + 0.233442 L-Aspartate + 52.4155 ATP + 0.00504062 Calcium + 0.00504062 Chloride + 0.000557809 Coenzyme A + 9.68419e-05 Co2+ + 0.129292 CTP + 0.000686609 Cu2+ + 0.0886878 L-Cysteine + 0.0253397 DATP + 0.0261638 DCTP + 0.0261638 DGTP + 0.0253397 DTTP + 0.000215957 Flavin adenine dinucleotide oxidized + 0.00650293 Fe2+ + 0.00756142 Fe3+ + 0.254849 L-Glutamine + 0.254849 L-Glutamate + 0.59329 Glycine + 0.208303 GTP + 47.0666 H2O + 0.0917461 L-Histidine + 0.281354 L-Isoleucine + 0.189029 Potassium + 0.436303 L-Leucine + 0.332324 L-Lysine + 0.148832 L-Methionine + 0.00840103 Magnesium + 0.000215957 5,10-Methylenetetrahydrofolate + 0.000669178 Mn2+ + 9.68419e-05 Menaquinol 8 + 0.00177318 Nicotinamide adenine dinucleotide + 0.000432883 Nicotinamide adenine dinucleotide phosphate + 0.179414 L-Phenylalanine + 0.214074 L-Proline + 0.000215957 Pyridoxal 5'-phosphate + 0.000215957 Riboflavin + 0.208977 L-Serine + 0.004201 Sulfate + 0.000215957 5,6,7,8-Tetrahydrofolate + 0.000215957 Thiamine diphosphate + 0.245675 L-Threonine + 0.0550478 L-Tryptophan + 0.133541 L-Tyrosine + 0.0968419 Undecaprenyl-diphospho-N-acetylmuramoyl-(N-acetylglucosamine)-L-ala-D-glu-meso-2,6-diaminopimeloyl-D-ala-D-ala + 0.139553 UTP + 0.409798 L-Valine + 0.000330231 Zinc → 52.2462 ADP + 52.2462 H+ + 52.242 Phosphate + 0.749462 Diphosphate  (cytosol)

4. Flavodoxin reductase (NADPH) (FLDR), EC 1.19.1.1, 1.19.1.
   H+ + Nicotinamide adenine dinucleotide phosphate - reduced + Flavodoxin (oxidized) - obsolete → Nicotinamide adenine dinucleotide phosphate + Flavodoxin (reduced) - obsolete  (cytosol)
   Genes: (ygfZ [WP_066592691_1] and bcsZ [WP_066595370_1]) or (I5Q81_RS03950 [WP_066593869_1] and bcsZ [WP_066595370_1])

5. 3 hydroxyacyl CoA dehydrogenase  acetoacetyl CoA (HACD1_2)
   Acetoacetyl-CoA + H+ + Nicotinamide adenine dinucleotide - reduced ⇌ Nicotinamide adenine dinucleotide + S 3 Hydroxybutyryl CoA  (cytosol)

6. 3 hydroxyacyl CoA dehydratase  3 hydroxybutanoyl CoA (ECOAH1_2)
   S 3 Hydroxybutyryl CoA ⇌ Crotonoyl-CoA + H2O  (cytosol)

7. 2-hydroxyhepta-2,4-diene-1,7-dioate isomerase (HHDDI_1)
   2-Hydroxyhepta-2-4-dienedioate ⇌ 2-Oxohept-3-ene-1,7-dioate  (cytosol)